Isoquinoline alkaloid biosynthesis in Alteromonas macleodii (strain English Channel 673)
Subsystem of Path2Models BMID000000142531, a genome-scale metabolic model of Alteromonas macleodii (strain English Channel 673). It holds 2 reactions and 3 genes.
The model assigns no subsystems; reactions are grouped by the KEGG pathway of their KEGG reaction, so a group may be only a fragment of its pathway. Arrows are two-way because the pipeline did not curate directions.

reaction | equation | compartment | EC | gene rule | PMID
MNXR32524_i: L-tyrosine:2-oxoglutarate aminotransferase | 2-oxoglutarate + L-tyrosine zwitterion <-> 3-(4-hydroxyphenyl)pyruvate + L-glutamate | intracellular | 2.6.1.1, 2.6.1.5, 2.6.1.57, 2.6.1.9 | AMEC673_11200 or AMEC673_12420 or AMEC673_16030 | -
MNXR14134_i: L-Tyrosine:oxygen oxidoreductase (deaminating) | H(+) + H2O + dioxygen + L-tyrosine zwitterion <-> H(+) + NH4(+) + 3-(4-hydroxyphenyl)pyruvate + hydrogen peroxide | intracellular | 1.4.3.2 | AMEC673_11200 or AMEC673_12420 or AMEC673_16030 | -